# Carbon fixation pathways in prokaryotes - Streptomyces sp. Mg1
KEGG pathway strm00720
Organism: Streptomyces sp. Mg1 (Prokaryotes > Bacteria > Actinomycetota > Streptomyces)
Genes are placed on KEGG's reference pathway by orthology. The organism may not use every step.
Class: Metabolism > Energy metabolism

## Phosphate acetyltransferase-acetate kinase pathway, acetyl-CoA => acetate (module M00579, complete in this genome)
1) Acetyl-CoA <=> Acetyl phosphate. Acetyl-CoA + Orthophosphate <=> CoA + Acetyl phosphate (R00230, EC 2.3.1.8). Catalysed by phosphate acetyltransferase: M444_23820.
2) Acetyl phosphate <=> Acetate. ATP + Acetate <=> ADP + Acetyl phosphate (R00315, EC 2.7.2.1). Catalysed by acetate kinase: M444_23815.

## Reductive citrate cycle (Arnon-Buchanan cycle) (module M00173, partly present)
1) Acetyl-CoA => Pyruvate. 2 Reduced ferredoxin + Acetyl-CoA + CO2 + 2 H+ <=> 2 Oxidized ferredoxin + Pyruvate + CoA (R01196, EC 1.2.7.11). Catalysed by 2-oxoglutarate/2-oxoacid ferredoxin oxidoreductase subunit alpha: M444_20440; 2-oxoglutarate/2-oxoacid ferredoxin oxidoreductase subunit beta: M444_20435.
2) Pyruvate => Phosphoenolpyruvate. ATP + Pyruvate + H2O <=> AMP + Phosphoenolpyruvate + Orthophosphate (R00199, EC 2.7.9.2). Catalysed by pyruvate, water dikinase: M444_02175. Alternatively: ATP + Pyruvate + Orthophosphate <=> AMP + Phosphoenolpyruvate + Diphosphate (R00206, EC 2.7.9.1). Catalysed by pyruvate, orthophosphate dikinase: M444_12290, M444_33645.
3) Phosphoenolpyruvate => Oxaloacetate. Orthophosphate + Oxaloacetate <=> H2O + Phosphoenolpyruvate + CO2 (R00345, EC 4.1.1.31). Catalysed by phosphoenolpyruvate carboxylase: M444_14710.
4) Oxaloacetate => (S)-Malate. (S)-Malate + NAD+ <=> Oxaloacetate + NADH + H+ (R00342, EC 1.1.1.37). Catalysed by malate dehydrogenase: M444_21260.
5) (S)-Malate <=> Fumarate. (S)-Malate <=> Fumarate + H2O (R01082, EC 4.2.1.2). Catalysed by fumarate hydratase, class I: M444_22150; fumarate hydratase, class II: aspA (M444_22135).
6) Fumarate <=> Succinate. Quinone + Succinate <=> Hydroquinone + Fumarate (R02164, EC 1.3.5.1). Catalysed by succinate dehydrogenase flavoprotein subunit: sdhA (M444_22295), M444_21375, sdhA (M444_29530); succinate dehydrogenase iron-sulfur subunit: M444_22290, M444_21370, M444_29535; succinate dehydrogenase cytochrome b subunit: M444_21385, M444_29525; succinate dehydrogenase membrane anchor subunit: M444_21380.
7) Succinate => Succinyl-CoA. ATP + Succinate + CoA <=> ADP + Orthophosphate + Succinyl-CoA (R00405, EC 6.2.1.5). Catalysed by succinyl-CoA synthetase alpha subunit: M444_21205; succinyl-CoA synthetase beta subunit: M444_21200.
8) Succinyl-CoA => 2-Oxoglutarate. 2 Reduced ferredoxin + Succinyl-CoA + CO2 + 2 H+ <=> 2 Oxidized ferredoxin + 2-Oxoglutarate + CoA (R01197, EC 1.2.7.11, 1.2.7.3). Catalysed by 2-oxoglutarate/2-oxoacid ferredoxin oxidoreductase subunit alpha: M444_20440; 2-oxoglutarate/2-oxoacid ferredoxin oxidoreductase subunit beta: M444_20435.
9) 2-Oxoglutarate => Isocitrate. Isocitrate + NADP+ <=> 2-Oxoglutarate + CO2 + NADPH + H+ (R00267, EC 1.1.1.42). Catalysed by isocitrate dehydrogenase: M444_06935.
10) Isocitrate => cis-Aconitate. Isocitrate <=> cis-Aconitate + H2O (R01900, EC 4.2.1.3). Catalysed by aconitate hydratase: acnA (M444_26405).
11) cis-Aconitate => Citrate. Citrate <=> cis-Aconitate + H2O (R01325, EC 4.2.1.3). Catalysed by aconitate hydratase: acnA.
12) Citrate => (3S)-Citryl-CoA. Reaction R01322. No gene is listed for this step.
13) (3S)-Citryl-CoA => Oxaloacetate + Acetyl-CoA. Reaction R00354. No gene is listed for this step.

## Further reactions
* (S)-Methylmalonyl-CoA => (R)-Methylmalonyl-CoA. (R)-Methylmalonyl-CoA <=> (S)-Methylmalonyl-CoA (R02765, EC 5.1.99.1). Catalysed by methylmalonyl-CoA/ethylmalonyl-CoA epimerase: M444_23660.
* (R)-Methylmalonyl-CoA <=> Succinyl-CoA (R00833, EC 5.4.99.2). Catalysed by methylmalonyl-CoA mutase: M444_26135, M444_26140; methylmalonyl-CoA mutase, N-terminal domain: M444_21410.
* Acetoacetyl-CoA => Acetyl-CoA. 2 Acetyl-CoA <=> CoA + Acetoacetyl-CoA (R00238, EC 2.3.1.16, 2.3.1.9). Catalysed by acetyl-CoA C-acetyltransferase: M444_05950, M444_14490, M444_11805, M444_28000, M444_23665, M444_10275.
* 10-Formyltetrahydrofolate => 5,10-Methenyltetrahydrofolate. 5,10-Methenyltetrahydrofolate + H2O <=> 10-Formyltetrahydrofolate + H+ (R01655, EC 3.5.4.9). Catalysed by methylenetetrahydrofolate dehydrogenase (NADP+) / methenyltetrahydrofolate cyclohydrolase: M444_27700, M444_21250.
* 5,10-Methenyltetrahydrofolate => 5,10-Methylenetetrahydrofolate. 5,10-Methylenetetrahydrofolate + NADP+ <=> 5,10-Methenyltetrahydrofolate + NADPH (R01220, EC 1.5.1.5). Catalysed by methylenetetrahydrofolate dehydrogenase (NADP+) / methenyltetrahydrofolate cyclohydrolase: M444_27700, M444_21250.
* 5,10-Methylenetetrahydrofolate => 5-Methyltetrahydrofolate. 5-Methyltetrahydrofolate + NAD+ <=> 5,10-Methylenetetrahydrofolate + NADH + H+ (R07168, EC 1.5.1.54). Catalysed by methylenetetrahydrofolate reductase (NADH): M444_36330, M444_10775.
* Acetate => Acetyl-CoA. ATP + Acetate + CoA <=> AMP + Diphosphate + Acetyl-CoA (R00235, EC 6.2.1.1). Catalysed by acetyl-CoA synthetase: M444_02115, M444_19170, M444_27100.

## Modules complete in this genome
* Phosphate acetyltransferase-acetate kinase pathway, acetyl-CoA => acetate (M00579)
